One subsystem of Lactobacillus spicheri strain LP38 (Tjmoutinho/Lactobacillus), a genome-scale metabolic model of Levilactobacillus spicheri: 3 reactions and 4 genes.
The model file names no subsystems; reactions are grouped by the subsystem or pathway that their identifiers have in BiGG, VMH, KEGG or MetaCyc, so a group may be only a fragment of its pathway.

- H2O + Sedoheptulose 1,7-bisphosphate → Phosphate + Sedoheptulose7-phosphate in the cytosol. Sedoheptulose 1,7-bisphosphate 1-phosphohydrolase (EC 3.1.3.11, 3.1.3.37), encoded by 216463_._3_._peg_._1069.
- Phosphate + D-fructose-6-phosphate → H2O + Acetylphosphate + D-Erythrose4-phosphate in the cytosol. D-fructose-6-phosphate D-erythrose-4-phosphate-lyase (adding phosphate; acetyl-phosphate-forming) (EC 4.1.2.22), encoded by 216463_._3_._peg_._1775 or 216463_._3_._peg_._1899.
- D-fructose-6-phosphate + Glyceraldehyde3-phosphate ⇌ D-Xylulose5-phosphate + D-Erythrose4-phosphate in the cytosol. D-Fructose 6-phosphate:D-glyceraldehyde-3-phosphate glycolaldehyde transferase (EC 2.2.1.1), encoded by 216463_._3_._peg_._1313.

Genes: 216463_._3_._peg_._1069, 216463_._3_._peg_._1775, 216463_._3_._peg_._1899, 216463_._3_._peg_._1313

Subsystem: Carbon fixation in photosynthetic organisms